One subsystem of reconC (gabrielatof/MCF7-Fn-MetabolicModel), a genome-scale metabolic model of Homo sapiens: 5 reactions and 10 genes.

reaction | equation | compartment | EC | gene rule | PMID
2-oxoglutarate dehydrogenase | 2-oxoglutarate(2-) + coenzyme A(4-) + NAD(1-) -> CO2 + NADH(2-) + succinyl-CoA(5-) | mitochondrion | 2.3.1.61 | PDHX [HGNC:21350] and DLD [HGNC:2898] and DLST [HGNC:2911] and OGDH [HGNC:8124] | 1542694
Succinate--CoA ligase (GDP-forming) | coenzyme A(4-) + GTP(4-) + succinate(2-) <-> phosphate + GDP(3-) + succinyl-CoA(5-) | mitochondrion | 6.2.1.4 | SUCLG1 [HGNC:11449] and SUCLG2 [HGNC:11450] | 9765291
Succinate--CoA ligase (ADP-forming) | coenzyme A(4-) + ATP(4-) + succinate(2-) <-> ADP(3-) + phosphate + succinyl-CoA(5-) | mitochondrion | 6.2.1.5 | SUCLA2 [HGNC:11448] and SUCLG1 [HGNC:11449] | 9765291
fumarase, mitochondrial | H2O + fumarate(2-) <-> (S)-malate(2-) | mitochondrion | 4.2.1.2 | FH [HGNC:3700] | 16774737, 17111171, 17111172
malate dehydrogenase | NAD(1-) + (S)-malate(2-) <-> H+ + NADH(2-) + oxaloacetate(2-) | cytoplasm | 1.1.1.37 | MDH1B [HGNC:17836] or MDH1 [HGNC:6970] | 15565635, 9933076

Subsystem: Citric acid cycle